Pathway: Fatty acid metabolism - Streptomyces formicae
KEGG pathway sfk01212
Organism: Streptomyces formicae (Prokaryotes > Bacteria > Actinomycetota > Streptomyces)
Genes are placed on KEGG's reference pathway by orthology. The organism may not use every step.
Class: Pathway map

## beta-Oxidation (module M00087, complete in this genome)
Step 1: Palmitoyl-CoA => trans-Hexadec-2-enoyl-CoA. Palmitoyl-CoA + FAD <=> trans-Hexadec-2-enoyl-CoA + FADH2 (R01279, EC 1.3.3.6, 1.3.8.7, 1.3.8.8). Catalysed by acyl-CoA oxidase: KY5_6075c; acyl-CoA dehydrogenase: KY5_0317c, KY5_1549, KY5_6125, KY5_6460c, KY5_7969; long-chain-acyl-CoA dehydrogenase: KY5_2914c, KY5_7096.
Step 2: trans-Hexadec-2-enoyl-CoA <=> (S)-3-Hydroxyhexadecanoyl-CoA. (S)-3-Hydroxyhexadecanoyl-CoA <=> trans-Hexadec-2-enoyl-CoA + H2O (R04738, EC 4.2.1.17). Catalysed by enoyl-CoA hydratase: KY5_5599; 3-hydroxyacyl-CoA dehydrogenase / enoyl-CoA hydratase / 3-hydroxybutyryl-CoA epimerase: KY5_7098.
Step 3: (S)-3-Hydroxyhexadecanoyl-CoA <=> 3-Oxopalmitoyl-CoA. (S)-3-Hydroxyhexadecanoyl-CoA + NAD+ <=> 3-Oxopalmitoyl-CoA + NADH + H+ (R04737, EC 1.1.1.35). Catalysed by 3-hydroxyacyl-CoA dehydrogenase / enoyl-CoA hydratase / 3-hydroxybutyryl-CoA epimerase: KY5_7098.
Step 4: 3-Oxopalmitoyl-CoA <=> Tetradecanoyl-CoA + Acetyl-CoA. Tetradecanoyl-CoA + Acetyl-CoA <=> CoA + 3-Oxopalmitoyl-CoA (R03991, EC 2.3.1.16). Catalysed by acetyl-CoA acyltransferase: KY5_2400c, KY5_7029, KY5_1033c, KY5_2372c, KY5_6198c.
Step 5: Tetradecanoyl-CoA => trans-Tetradec-2-enoyl-CoA. Tetradecanoyl-CoA + FAD <=> trans-Tetradec-2-enoyl-CoA + FADH2 (R03990, EC 1.3.3.6, 1.3.8.7, 1.3.8.8). Catalysed by acyl-CoA oxidase: KY5_6075c; acyl-CoA dehydrogenase: KY5_0317c, KY5_1549, KY5_6125, KY5_6460c, KY5_7969; long-chain-acyl-CoA dehydrogenase: KY5_2914c, KY5_7096.
Step 6: trans-Tetradec-2-enoyl-CoA <=> (S)-3-Hydroxytetradecanoyl-CoA. (S)-3-Hydroxytetradecanoyl-CoA <=> trans-Tetradec-2-enoyl-CoA + H2O (R04740, EC 4.2.1.17). Catalysed by enoyl-CoA hydratase: KY5_5599; 3-hydroxyacyl-CoA dehydrogenase / enoyl-CoA hydratase / 3-hydroxybutyryl-CoA epimerase: KY5_7098.
Step 7: (S)-3-Hydroxytetradecanoyl-CoA <=> 3-Oxotetradecanoyl-CoA. (S)-3-Hydroxytetradecanoyl-CoA + NAD+ <=> 3-Oxotetradecanoyl-CoA + NADH (R04739, EC 1.1.1.35). Catalysed by 3-hydroxyacyl-CoA dehydrogenase / enoyl-CoA hydratase / 3-hydroxybutyryl-CoA epimerase: KY5_7098.
Step 8: 3-Oxotetradecanoyl-CoA <=> Lauroyl-CoA + Acetyl-CoA. Lauroyl-CoA + Acetyl-CoA <=> CoA + 3-Oxotetradecanoyl-CoA (R03858, EC 2.3.1.16). Catalysed by acetyl-CoA acyltransferase: KY5_2400c, KY5_7029, KY5_1033c, KY5_2372c, KY5_6198c.
Step 9: Lauroyl-CoA => 2-trans-Dodecenoyl-CoA. Lauroyl-CoA + FAD <=> 2-trans-Dodecenoyl-CoA + FADH2 (R03857, EC 1.3.3.6, 1.3.8.7, 1.3.8.8). Catalysed by acyl-CoA oxidase: KY5_6075c; acyl-CoA dehydrogenase: KY5_0317c, KY5_1549, KY5_6125, KY5_6460c, KY5_7969; long-chain-acyl-CoA dehydrogenase: KY5_2914c, KY5_7096.
Step 10: 2-trans-Dodecenoyl-CoA <=> (S)-3-Hydroxydodecanoyl-CoA. (S)-3-Hydroxydodecanoyl-CoA <=> 2-trans-Dodecenoyl-CoA + H2O (R04170, EC 4.2.1.17). Catalysed by enoyl-CoA hydratase: KY5_5599; 3-hydroxyacyl-CoA dehydrogenase / enoyl-CoA hydratase / 3-hydroxybutyryl-CoA epimerase: KY5_7098.
Step 11: (S)-3-Hydroxydodecanoyl-CoA <=> 3-Oxododecanoyl-CoA. (S)-3-Hydroxydodecanoyl-CoA + NAD+ <=> 3-Oxododecanoyl-CoA + NADH + H+ (R04741, EC 1.1.1.35). Catalysed by 3-hydroxyacyl-CoA dehydrogenase / enoyl-CoA hydratase / 3-hydroxybutyryl-CoA epimerase: KY5_7098.
Step 12: 3-Oxododecanoyl-CoA <=> Decanoyl-CoA + Acetyl-CoA. Decanoyl-CoA + Acetyl-CoA <=> CoA + 3-Oxododecanoyl-CoA (R04742, EC 2.3.1.16). Catalysed by acetyl-CoA acyltransferase: KY5_2400c, KY5_7029, KY5_1033c, KY5_2372c, KY5_6198c.
Step 13: Decanoyl-CoA => trans-Dec-2-enoyl-CoA. Decanoyl-CoA + FAD <=> trans-Dec-2-enoyl-CoA + FADH2 (R04754, EC 1.3.3.6, 1.3.8.7, 1.3.8.8). Catalysed by acyl-CoA oxidase: KY5_6075c; acyl-CoA dehydrogenase: KY5_0317c, KY5_1549, KY5_6125, KY5_6460c, KY5_7969; long-chain-acyl-CoA dehydrogenase: KY5_2914c, KY5_7096.
Step 14: trans-Dec-2-enoyl-CoA <=> (S)-Hydroxydecanoyl-CoA. (S)-Hydroxydecanoyl-CoA <=> trans-Dec-2-enoyl-CoA + H2O (R04744, EC 4.2.1.17). Catalysed by enoyl-CoA hydratase: KY5_5599; 3-hydroxyacyl-CoA dehydrogenase / enoyl-CoA hydratase / 3-hydroxybutyryl-CoA epimerase: KY5_7098.
Step 15: (S)-Hydroxydecanoyl-CoA <=> 3-Oxodecanoyl-CoA. Reaction R04743. No gene is listed for this step.
Step 16: 3-Oxodecanoyl-CoA <=> Octanoyl-CoA + Acetyl-CoA. Octanoyl-CoA + Acetyl-CoA <=> CoA + 3-Oxodecanoyl-CoA (R03778, EC 2.3.1.16). Catalysed by acetyl-CoA acyltransferase: KY5_2400c, KY5_7029, KY5_1033c, KY5_2372c, KY5_6198c.
Step 17: Octanoyl-CoA => trans-Oct-2-enoyl-CoA. Octanoyl-CoA + FAD <=> trans-Oct-2-enoyl-CoA + FADH2 (R03777, EC 1.3.3.6, 1.3.8.7, 1.3.8.8). Catalysed by acyl-CoA oxidase: KY5_6075c; acyl-CoA dehydrogenase: KY5_0317c, KY5_1549, KY5_6125, KY5_6460c, KY5_7969; long-chain-acyl-CoA dehydrogenase: KY5_2914c, KY5_7096.
Step 18: trans-Oct-2-enoyl-CoA <=> (S)-3-Hydroxyoctanoyl-CoA. (S)-3-Hydroxyoctanoyl-CoA <=> trans-Oct-2-enoyl-CoA + H2O (R04746, EC 4.2.1.17). Catalysed by enoyl-CoA hydratase: KY5_5599; 3-hydroxyacyl-CoA dehydrogenase / enoyl-CoA hydratase / 3-hydroxybutyryl-CoA epimerase: KY5_7098.
Step 19: (S)-3-Hydroxyoctanoyl-CoA <=> 3-Oxooctanoyl-CoA. (S)-3-Hydroxyoctanoyl-CoA + NAD+ <=> 3-Oxooctanoyl-CoA + NADH + H+ (R04745, EC 1.1.1.35). Catalysed by 3-hydroxyacyl-CoA dehydrogenase / enoyl-CoA hydratase / 3-hydroxybutyryl-CoA epimerase: KY5_7098.
Step 20: 3-Oxooctanoyl-CoA <=> Hexanoyl-CoA + Acetyl-CoA. Hexanoyl-CoA + Acetyl-CoA <=> CoA + 3-Oxooctanoyl-CoA (R04747, EC 2.3.1.16). Catalysed by acetyl-CoA acyltransferase: KY5_2400c, KY5_7029, KY5_1033c, KY5_2372c, KY5_6198c.
Step 21: Hexanoyl-CoA => trans-Hex-2-enoyl-CoA. Hexanoyl-CoA + FAD <=> trans-Hex-2-enoyl-CoA + FADH2 (R04751, EC 1.3.3.6, 1.3.8.7, 1.3.8.8). Catalysed by acyl-CoA oxidase: KY5_6075c; acyl-CoA dehydrogenase: KY5_0317c, KY5_1549, KY5_6125, KY5_6460c, KY5_7969; long-chain-acyl-CoA dehydrogenase: KY5_2914c, KY5_7096.
Step 22: trans-Hex-2-enoyl-CoA <=> (S)-Hydroxyhexanoyl-CoA. (S)-Hydroxyhexanoyl-CoA <=> trans-Hex-2-enoyl-CoA + H2O (R04749, EC 4.2.1.17). Catalysed by enoyl-CoA hydratase: KY5_5599; 3-hydroxyacyl-CoA dehydrogenase / enoyl-CoA hydratase / 3-hydroxybutyryl-CoA epimerase: KY5_7098.
Step 23: (S)-Hydroxyhexanoyl-CoA <=> 3-Oxohexanoyl-CoA. (S)-Hydroxyhexanoyl-CoA + NAD+ <=> 3-Oxohexanoyl-CoA + NADH + H+ (R04748, EC 1.1.1.35). Catalysed by 3-hydroxyacyl-CoA dehydrogenase / enoyl-CoA hydratase / 3-hydroxybutyryl-CoA epimerase: KY5_7098.
Step 24: 3-Oxohexanoyl-CoA <=> Butanoyl-CoA + Acetyl-CoA. Acetyl-CoA + Butanoyl-CoA <=> CoA + 3-Oxohexanoyl-CoA (R01177, EC 2.3.1.16, 2.3.1.9). Catalysed by acetyl-CoA C-acetyltransferase: KY5_2400c, KY5_3277, KY5_4612, KY5_5517, KY5_7029, KY5_7097, KY5_7681; acetyl-CoA acyltransferase: KY5_2400c, KY5_7029, KY5_1033c, KY5_2372c, KY5_6198c.
Step 25: Butanoyl-CoA <=> Crotonoyl-CoA. Butanoyl-CoA + FAD <=> FADH2 + Crotonoyl-CoA (R01175, EC 1.3.3.6, 1.3.8.7). Catalysed by acyl-CoA oxidase: KY5_6075c; acyl-CoA dehydrogenase: KY5_0317c, KY5_1549, KY5_6125, KY5_6460c, KY5_7969.
Step 26: Crotonoyl-CoA <=> (S)-3-Hydroxybutanoyl-CoA. (S)-3-Hydroxybutanoyl-CoA <=> Crotonoyl-CoA + H2O (R03026, EC 4.2.1.17). Catalysed by enoyl-CoA hydratase: KY5_5599; 3-hydroxyacyl-CoA dehydrogenase / enoyl-CoA hydratase / 3-hydroxybutyryl-CoA epimerase: KY5_7098.
Step 27: (S)-3-Hydroxybutanoyl-CoA <=> Acetoacetyl-CoA. (S)-3-Hydroxybutanoyl-CoA + NAD+ <=> Acetoacetyl-CoA + NADH + H+ (R01975, EC 1.1.1.35). Catalysed by 3-hydroxyacyl-CoA dehydrogenase / enoyl-CoA hydratase / 3-hydroxybutyryl-CoA epimerase: KY5_7098.
Step 28: Acetoacetyl-CoA <=> Acetyl-CoA. 2 Acetyl-CoA <=> CoA + Acetoacetyl-CoA (R00238, EC 2.3.1.16, 2.3.1.9). Catalysed by acetyl-CoA C-acetyltransferase: KY5_2400c, KY5_3277, KY5_4612, KY5_5517, KY5_7029, KY5_7097, KY5_7681; acetyl-CoA acyltransferase: KY5_2400c, KY5_7029, KY5_1033c, KY5_2372c, KY5_6198c.

## Fatty acid biosynthesis, initiation (module M00082, partly present)
Step 1: Acetyl-CoA => Malonyl-CoA. ATP + Acetyl-CoA + HCO3- <=> ADP + Orthophosphate + Malonyl-CoA (R00742, EC 6.4.1.2). Catalysed by acetyl-CoA carboxylase, biotin carboxylase subunit: KY5_6661c; acetyl-CoA carboxylase biotin carboxyl carrier protein: KY5_6665c; acetyl-CoA/propionyl-CoA/long-chain acyl-CoA carboxylase, biotin carboxylase, biotin carboxyl carrier protein: KY5_5057c.
Step 2: Malonyl-CoA => Malonyl-[acyl-carrier protein]. Malonyl-CoA + Acyl-carrier protein <=> CoA + Malonyl-[acyl-carrier protein] (R01626, EC 2.3.1.39). Catalysed by [acyl-carrier-protein] S-malonyltransferase: KY5_2465.
Step 3: From the substrate of step 1: Acetyl-CoA => Acetyl-[acyl-carrier protein]. Reaction R01624. No gene is listed for this step.
Step 4: Acetyl-[acyl-carrier protein] + Malonyl-[acyl-carrier protein] => Acetoacetyl-[acp]. Acetyl-[acyl-carrier protein] + Malonyl-[acyl-carrier protein] <=> Acetoacetyl-[acp] + CO2 + Acyl-carrier protein (R04355, EC 2.3.1.179). Catalysed by 3-oxoacyl-[acyl-carrier-protein] synthase II: KY5_0432c, KY5_2468, KY5_4558c, KY5_6718, KY5_6737.
* Alternative to steps 3-4: Acetyl-CoA + Malonyl-[acyl-carrier protein] => Acetoacetyl-[acp]. Acetyl-CoA + Malonyl-[acyl-carrier protein] <=> Acetoacetyl-[acp] + CoA + CO2 (R10707, EC 2.3.1.180). Catalysed by 3-oxoacyl-[acyl-carrier-protein] synthase III: KY5_0608c, KY5_1197, KY5_2466, KY5_6112, KY5_6263c, KY5_6922.

## Further reactions
* Acetoacetyl-[acp] => (3R)-3-Hydroxybutanoyl-[acyl-carrier protein]. (3R)-3-Hydroxybutanoyl-[acyl-carrier protein] + NADP+ <=> Acetoacetyl-[acp] + NADPH + H+ (R04533, EC 1.1.1.100). Catalysed by 3-oxoacyl-[acyl-carrier protein] reductase: KY5_0426c, KY5_1045, KY5_1080c, KY5_1720c, KY5_1748, KY5_1820, KY5_3756, KY5_4568, KY5_4611c, KY5_5885c, KY5_6615c, KY5_7027, KY5_7357c, KY5_7689.
* But-2-enoyl-[acyl-carrier protein] => Butyryl-[acp]. Butyryl-[acp] + NAD+ <=> But-2-enoyl-[acyl-carrier protein] + NADH + H+ (R04429, EC 1.3.1.9). Catalysed by enoyl-[acyl-carrier protein] reductase / trans-2-enoyl-CoA reductase (NAD+): KY5_6735.
* Butyryl-[acp] + Malonyl-[acyl-carrier protein] => 3-Oxohexanoyl-[acp]. Butyryl-[acp] + Malonyl-[acyl-carrier protein] <=> 3-Oxohexanoyl-[acp] + CO2 + Acyl-carrier protein (R04952, EC 2.3.1.179). Catalysed by 3-oxoacyl-[acyl-carrier-protein] synthase II: KY5_0432c, KY5_2468, KY5_4558c, KY5_6718, KY5_6737.
* 3-Oxohexanoyl-[acp] => (3R)-3-Hydroxyhexanoyl-[acyl-carrier protein]. (3R)-3-Hydroxyhexanoyl-[acyl-carrier protein] + NADP+ <=> 3-Oxohexanoyl-[acp] + NADPH + H+ (R04953, EC 1.1.1.100). Catalysed by 3-oxoacyl-[acyl-carrier protein] reductase: KY5_0426c, KY5_1045, KY5_1080c, KY5_1720c, KY5_1748, KY5_1820, KY5_3756, KY5_4568, KY5_4611c, KY5_5885c, KY5_6615c, KY5_7027, KY5_7357c, KY5_7689.
* trans-Hex-2-enoyl-[acp] => Hexanoyl-[acp]. Hexanoyl-[acp] + NAD+ <=> trans-Hex-2-enoyl-[acp] + NADH + H+ (R04955, EC 1.3.1.9). Catalysed by enoyl-[acyl-carrier protein] reductase / trans-2-enoyl-CoA reductase (NAD+): KY5_6735.
* Hexanoyl-[acp] + Malonyl-[acyl-carrier protein] => 3-Oxooctanoyl-[acp]. Hexanoyl-[acp] + Malonyl-[acyl-carrier protein] <=> 3-Oxooctanoyl-[acp] + CO2 + Acyl-carrier protein (R04957, EC 2.3.1.179). Catalysed by 3-oxoacyl-[acyl-carrier-protein] synthase II: KY5_0432c, KY5_2468, KY5_4558c, KY5_6718, KY5_6737.
* 3-Oxooctanoyl-[acp] => (3R)-3-Hydroxyoctanoyl-[acyl-carrier protein]. (3R)-3-Hydroxyoctanoyl-[acyl-carrier protein] + NADP+ <=> 3-Oxooctanoyl-[acp] + NADPH + H+ (R04536, EC 1.1.1.100). Catalysed by 3-oxoacyl-[acyl-carrier protein] reductase: KY5_0426c, KY5_1045, KY5_1080c, KY5_1720c, KY5_1748, KY5_1820, KY5_3756, KY5_4568, KY5_4611c, KY5_5885c, KY5_6615c, KY5_7027, KY5_7357c, KY5_7689.
* trans-Oct-2-enoyl-[acp] => Octanoyl-[acp]. Octanoyl-[acp] + NAD+ <=> trans-Oct-2-enoyl-[acp] + NADH + H+ (R04958, EC 1.3.1.9). Catalysed by enoyl-[acyl-carrier protein] reductase / trans-2-enoyl-CoA reductase (NAD+): KY5_6735.
* Octanoyl-[acp] + Malonyl-[acyl-carrier protein] => 3-Oxodecanoyl-[acp]. Octanoyl-[acp] + Malonyl-[acyl-carrier protein] <=> 3-Oxodecanoyl-[acp] + CO2 + Acyl-carrier protein (R04960, EC 2.3.1.179). Catalysed by 3-oxoacyl-[acyl-carrier-protein] synthase II: KY5_0432c, KY5_2468, KY5_4558c, KY5_6718, KY5_6737.
* 3-Oxodecanoyl-[acp] => (3R)-3-Hydroxydecanoyl-[acyl-carrier protein]. (3R)-3-Hydroxydecanoyl-[acyl-carrier protein] + NADP+ <=> 3-Oxodecanoyl-[acp] + NADPH (R04534, EC 1.1.1.100). Catalysed by 3-oxoacyl-[acyl-carrier protein] reductase: KY5_0426c, KY5_1045, KY5_1080c, KY5_1720c, KY5_1748, KY5_1820, KY5_3756, KY5_4568, KY5_4611c, KY5_5885c, KY5_6615c, KY5_7027, KY5_7357c, KY5_7689.
* trans-Dec-2-enoyl-[acp] => Decanoyl-[acp]. Decanoyl-[acp] + NAD+ <=> trans-Dec-2-enoyl-[acp] + NADH + H+ (R04961, EC 1.3.1.9). Catalysed by enoyl-[acyl-carrier protein] reductase / trans-2-enoyl-CoA reductase (NAD+): KY5_6735.
* Decanoyl-[acp] + Malonyl-[acyl-carrier protein] => 3-Oxododecanoyl-[acp]. Decanoyl-[acp] + Malonyl-[acyl-carrier protein] <=> 3-Oxododecanoyl-[acp] + CO2 + Acyl-carrier protein (R04963, EC 2.3.1.179). Catalysed by 3-oxoacyl-[acyl-carrier-protein] synthase II: KY5_0432c, KY5_2468, KY5_4558c, KY5_6718, KY5_6737.
* 3-Oxododecanoyl-[acp] => (3R)-3-Hydroxydodecanoyl-[acyl-carrier protein]. (3R)-3-Hydroxydodecanoyl-[acyl-carrier protein] + NADP+ <=> 3-Oxododecanoyl-[acp] + NADPH + H+ (R04964, EC 1.1.1.100). Catalysed by 3-oxoacyl-[acyl-carrier protein] reductase: KY5_0426c, KY5_1045, KY5_1080c, KY5_1720c, KY5_1748, KY5_1820, KY5_3756, KY5_4568, KY5_4611c, KY5_5885c, KY5_6615c, KY5_7027, KY5_7357c, KY5_7689.
* trans-Dodec-2-enoyl-[acp] => Dodecanoyl-[acyl-carrier protein]. Dodecanoyl-[acyl-carrier protein] + NAD+ <=> trans-Dodec-2-enoyl-[acp] + NADH + H+ (R04724, EC 1.3.1.9). Catalysed by enoyl-[acyl-carrier protein] reductase / trans-2-enoyl-CoA reductase (NAD+): KY5_6735.
* Dodecanoyl-[acyl-carrier protein] + Malonyl-[acyl-carrier protein] => 3-Oxotetradecanoyl-[acp]. Dodecanoyl-[acyl-carrier protein] + Malonyl-[acyl-carrier protein] <=> 3-Oxotetradecanoyl-[acp] + CO2 + Acyl-carrier protein (R04726, EC 2.3.1.179). Catalysed by 3-oxoacyl-[acyl-carrier-protein] synthase II: KY5_0432c, KY5_2468, KY5_4558c, KY5_6718, KY5_6737.
* 3-Oxotetradecanoyl-[acp] => (3R)-3-Hydroxytetradecanoyl-[acyl-carrier protein]. (3R)-3-Hydroxytetradecanoyl-[acyl-carrier protein] + NADP+ <=> 3-Oxotetradecanoyl-[acp] + NADPH + H+ (R04566, EC 1.1.1.100). Catalysed by 3-oxoacyl-[acyl-carrier protein] reductase: KY5_0426c, KY5_1045, KY5_1080c, KY5_1720c, KY5_1748, KY5_1820, KY5_3756, KY5_4568, KY5_4611c, KY5_5885c, KY5_6615c, KY5_7027, KY5_7357c, KY5_7689.
* trans-Tetradec-2-enoyl-[acp] => Tetradecanoyl-[acp]. Tetradecanoyl-[acp] + NAD+ <=> trans-Tetradec-2-enoyl-[acp] + NADH + H+ (R04966, EC 1.3.1.9). Catalysed by enoyl-[acyl-carrier protein] reductase / trans-2-enoyl-CoA reductase (NAD+): KY5_6735.
* Tetradecanoyl-[acp] + Malonyl-[acyl-carrier protein] => 3-Oxohexadecanoyl-[acp]. Tetradecanoyl-[acp] + Malonyl-[acyl-carrier protein] <=> 3-Oxohexadecanoyl-[acp] + CO2 + Acyl-carrier protein (R04968, EC 2.3.1.179). Catalysed by 3-oxoacyl-[acyl-carrier-protein] synthase II: KY5_0432c, KY5_2468, KY5_4558c, KY5_6718, KY5_6737.
* 3-Oxohexadecanoyl-[acp] => (3R)-3-Hydroxypalmitoyl-[acyl-carrier protein]. (3R)-3-Hydroxypalmitoyl-[acyl-carrier protein] + NADP+ <=> 3-Oxohexadecanoyl-[acp] + NADPH + H+ (R04543, EC 1.1.1.100). Catalysed by 3-oxoacyl-[acyl-carrier protein] reductase: KY5_0426c, KY5_1045, KY5_1080c, KY5_1720c, KY5_1748, KY5_1820, KY5_3756, KY5_4568, KY5_4611c, KY5_5885c, KY5_6615c, KY5_7027, KY5_7357c, KY5_7689.
* trans-Hexadec-2-enoyl-[acp] => Hexadecanoyl-[acp]. Hexadecanoyl-[acp] + NAD+ <=> trans-Hexadec-2-enoyl-[acp] + NADH + H+ (R04969, EC 1.3.1.9). Catalysed by enoyl-[acyl-carrier protein] reductase / trans-2-enoyl-CoA reductase (NAD+): KY5_6735.
* (6Z,9Z,12Z,15Z,18Z,21Z)-Tetracosahexaenoyl-CoA => (2E,6Z,9Z,12Z,15Z,18Z,21Z)-Tetracosaheptaenoyl-CoA. (6Z,9Z,12Z,15Z,18Z,21Z)-Tetracosahexaenoyl-CoA + Oxygen <=> (2E,6Z,9Z,12Z,15Z,18Z,21Z)-Tetracosaheptaenoyl-CoA + Hydrogen peroxide (R07934, EC 1.3.3.6). Catalysed by acyl-CoA oxidase: KY5_6075c.
* (6Z,9Z,12Z,15Z,18Z)-Tetracosapentaenoyl-CoA => (2E,6Z,9Z,12Z,15Z,18Z)-Tetracosahexaenoyl-CoA. (6Z,9Z,12Z,15Z,18Z)-Tetracosapentaenoyl-CoA + Oxygen <=> (2E,6Z,9Z,12Z,15Z,18Z)-Tetracosahexaenoyl-CoA + Hydrogen peroxide (R07950, EC 1.3.3.6). Catalysed by acyl-CoA oxidase: KY5_6075c.
* Hexadecanoic acid => Palmitoyl-CoA. ATP + Hexadecanoic acid + CoA <=> AMP + Palmitoyl-CoA + Diphosphate (R01280, EC 6.2.1.3). Catalysed by long-chain-fatty-acid---CoA ligase: KY5_0026c, KY5_1551c, KY5_2116, KY5_2677c, KY5_2837c, KY5_4627, KY5_6904c, KY5_7307, KY5_7668, KY5_8137.
* Hexadecanoyl-[acp] => 3-Oxostearoyl-[acp]. Hexadecanoyl-[acp] + Malonyl-[acyl-carrier protein] <=> 3-Oxostearoyl-[acp] + Acyl-carrier protein + CO2 (R07762, EC 2.3.1.179). Catalysed by 3-oxoacyl-[acyl-carrier-protein] synthase II: KY5_0432c, KY5_2468, KY5_4558c, KY5_6718, KY5_6737.
* 3-Oxostearoyl-[acp] => (3R)-3-Hydroxyoctadecanoyl-[acyl-carrier protein]. 3-Oxostearoyl-[acp] + NADPH + H+ <=> (3R)-3-Hydroxyoctadecanoyl-[acyl-carrier protein] + NADP+ (R07763, EC 1.1.1.100). Catalysed by 3-oxoacyl-[acyl-carrier protein] reductase: KY5_0426c, KY5_1045, KY5_1080c, KY5_1720c, KY5_1748, KY5_1820, KY5_3756, KY5_4568, KY5_4611c, KY5_5885c, KY5_6615c, KY5_7027, KY5_7357c, KY5_7689.
* Links Octadecanoyl-[acyl-carrier protein] and Oleoyl-[acyl-carrier protein]. Octadecanoyl-[acyl-carrier protein] + 2 Reduced ferredoxin + Oxygen + 2 H+ <=> Oleoyl-[acyl-carrier protein] + 2 Oxidized ferredoxin + 2 H2O (R03370, EC 1.14.19.2). Catalysed by acyl-[acyl-carrier protein] desaturase: KY5_6728, KY5_7076c, KY5_7194, KY5_7267c.
* Links Stearoyl-CoA and Oleoyl-CoA. Stearoyl-CoA + 2 Ferrocytochrome b5 + Oxygen + 2 H+ <=> Oleoyl-CoA + 2 Ferricytochrome b5 + 2 H2O (R02222, EC 1.14.19.1). Catalysed by stearoyl-CoA desaturase (Delta-9 desaturase): KY5_3331.
* Links Stearoyl-CoA and Oleoyl-CoA. Stearoyl-CoA + NADPH + H+ + Oxygen <=> Oleoyl-CoA + NADP+ + 2 H2O (R12048, EC 1.14.19.-). Catalysed by NADPH-dependent stearoyl-CoA 9-desaturase: KY5_7591c; stearoyl-CoA 9-desaturase NADPH oxidoreductase: KY5_7592c.

## Modules complete in this genome
* beta-Oxidation, acyl-CoA synthesis (M00086)
* beta-Oxidation (M00087)

## Related pathways
* Citrate cycle (TCA cycle)
